One subsystem of AGORA2 Streptococcus agalactiae CCUG 44110, a genome-scale metabolic model of Streptococcus agalactiae CCUG 44110, version 2.01: 465 reactions and 127 genes (part 3 of 3).

- N-Hydroxylated Phenacetin Glucuronide [extracellular space] + proton [extracellular space] => N-Hydroxylated Phenacetin Glucuronide [cytosol] + proton [cytosol]. Glucuronate transport in via proton symport N-Hydroxylated Phenacetin Glucuronide, no gene assigned.
- N-Hydroxylated Phenacetin [cytosol] => N-Hydroxylated Phenacetin [extracellular space]. beta-glucuronidase reaction product export N-Hydroxylated Phenacetin, no gene assigned.
- O2 [extracellular space] => O2 [cytosol]. O2 transport in via diffusion, no gene assigned.
- proton [extracellular space] + O-Desmethylepigalantamine Glucuronide [extracellular space] => proton [cytosol] + O-Desmethylepigalantamine Glucuronide [cytosol]. Glucuronate transport in via proton symport O-Desmethylepigalantamine Glucuronide, no gene assigned.
- O-Desmethylepigalantamine [cytosol] => O-Desmethylepigalantamine [extracellular space]. beta-glucuronidase reaction product export O-Desmethylepigalantamine, no gene assigned.
- proton [extracellular space] + O-Desmethylgalantamine Glucuronide [extracellular space] => proton [cytosol] + O-Desmethylgalantamine Glucuronide [cytosol]. Glucuronate transport in via proton symport O-Desmethylgalantamine Glucuronide, no gene assigned.
- O-Desmethylgalantamine [cytosol] => O-Desmethylgalantamine [extracellular space]. beta-glucuronidase reaction product export O-Desmethylgalantamine, no gene assigned.
- proton [extracellular space] + Etravarine Monohydroxylated Glucuronide (M7) [extracellular space] => proton [cytosol] + Etravarine Monohydroxylated Glucuronide (M7) [cytosol]. Glucuronate transport in via proton symport Etravarine Monohydroxylated Glucuronide (M7), no gene assigned.
- Etravarine Monohydroxylated (M1, M2, M3) [cytosol] => Etravarine Monohydroxylated (M1, M2, M3) [extracellular space]. beta-glucuronidase reaction product export Etravarine Monohydroxylated (M1  M2  M3), no gene assigned.
- proton [extracellular space] + Phenobarbital O-Glucuronide [extracellular space] => proton [cytosol] + Phenobarbital O-Glucuronide [cytosol]. Glucuronate transport in via proton symport Phenobarbital O-Glucuronide, no gene assigned.
- P-Hydroxyphenobarbital [cytosol] => P-Hydroxyphenobarbital [extracellular space]. beta-glucuronidase reaction product export P-Hydroxyphenobarbital, no gene assigned.
- proton [extracellular space] + L-phenylalanine [extracellular space] <=> proton [cytosol] + L-phenylalanine [cytosol]. L-phenylalanine reversible transport via proton symport, no gene assigned.
- proton [extracellular space] + 3-(3-Hydroxyphenyl)Propionate Glucuronide [extracellular space] => proton [cytosol] + 3-(3-Hydroxyphenyl)Propionate Glucuronide [cytosol]. Glucuronate transport in via proton symport 3-(3-Hydroxyphenyl)Propionate Glucuronide, no gene assigned.
- p-hydroxyphenylpropionic acid [cytosol] => p-hydroxyphenylpropionic acid [extracellular space]. beta-glucuronidase reaction product export 3-(3-hydroxyphenyl)propionate, no gene assigned.
- proton [extracellular space] + Phenacetin Glucuronide [extracellular space] => proton [cytosol] + Phenacetin Glucuronide [cytosol]. Glucuronate transport in via proton symport Phenacetin Glucuronide, no gene assigned.
- ATP [cytosol] + Water [cytosol] + hydrogenphosphate [extracellular space] => ADP [cytosol] + proton [cytosol] + 2 hydrogenphosphate [cytosol]. phosphate transport via ABC system (EC 3.6.3.27), encoded by (SAG0072_RS111295 or SAG0072_RS118780) and (SAG0072_RS111300 or SAG0072_RS118775 or SAG0072_RS111305) and (SAG0072_RS118790 or SAG0072_RS111285) and (SAG0072_RS118785 or SAG0072_RS111290).
- ATP [cytosol] + Water [cytosol] + (R)-Pantothenate [extracellular space] => ADP [cytosol] + proton [cytosol] + hydrogenphosphate [cytosol] + (R)-Pantothenate [cytosol]. Pantothenate transport via ECF transporter, encoded by 1105264.3.1127.peg.
- proton [extracellular space] + Probenecid Acyl Beta-D-Glucuronide [extracellular space] => proton [cytosol] + Probenecid Acyl Beta-D-Glucuronide [cytosol]. Glucuronate transport in via proton symport Probenecid Acyl Beta-D-Glucuronide, no gene assigned.
- Probenecid [cytosol] => Probenecid [extracellular space]. beta-glucuronidase reaction product export Probenecid, no gene assigned.
- proton [extracellular space] + Prontosil Glucuronide [extracellular space] => proton [cytosol] + Prontosil Glucuronide [cytosol]. Glucuronate transport in via proton symport Prontosil Glucuronide, no gene assigned.
- Prontosil [cytosol] => Prontosil [extracellular space]. beta-glucuronidase reaction product export Prontosil, no gene assigned.
- proton [extracellular space] + Propranolol Glucuronide [extracellular space] => proton [cytosol] + Propranolol Glucuronide [cytosol]. Glucuronate transport in via proton symport Propranolol Glucuronide, no gene assigned.
- Propranolol [cytosol] => Propranolol [extracellular space]. beta-glucuronidase reaction product export Propranolol, no gene assigned.
- ATP [cytosol] + Water [cytosol] + L-proline [extracellular space] => ADP [cytosol] + proton [cytosol] + hydrogenphosphate [cytosol] + L-proline [cytosol]. L-proline transport via ABC system, encoded by SAG0072_RS120545 or SAG0072_RS0110725.
- proton [extracellular space] + Paroxetine Mii Glucuronide [extracellular space] => proton [cytosol] + Paroxetine Mii Glucuronide [cytosol]. Glucuronate transport in via proton symport Paroxetine Mii Glucuronide, no gene assigned.
- Paroxetine Mii [cytosol] => Paroxetine Mii [extracellular space]. beta-glucuronidase reaction product export Paroxetine Mii, no gene assigned.
- proton [extracellular space] + Paroxetine Mi Glucuronide [extracellular space] => proton [cytosol] + Paroxetine Mi Glucuronide [cytosol]. Glucuronate transport in via proton symport Paroxetine Mi Glucuronide, no gene assigned.
- Paroxetine Mi [cytosol] => Paroxetine Mi [extracellular space]. beta-glucuronidase reaction product export Paroxetine Mi, no gene assigned.
- ATP [cytosol] + Water [cytosol] + Putrescine [extracellular space] => ADP [cytosol] + proton [cytosol] + hydrogenphosphate [cytosol] + Putrescine [cytosol]. Putrescine-ABC transport (EC 3.6.3.31), encoded by unknown gene and SAG0072_RS116020 and SAG0072_RS116010 and unknown gene and SAG0072_RS116005 and unknown gene and SAG0072_RS116015.
- proton [extracellular space] + pitavastatin-glucuronide [extracellular space] => proton [cytosol] + pitavastatin-glucuronide [cytosol]. Glucuronate transport in via proton symport pitavastatin-glucuronide, no gene assigned.
- pitavastatin [cytosol] => pitavastatin [extracellular space]. beta-glucuronidase reaction product export pitavastatin, no gene assigned.
- proton [extracellular space] + pravastatin glucuronide [extracellular space] => proton [cytosol] + pravastatin glucuronide [cytosol]. Glucuronate transport in via proton symport pravastatin glucuronide, no gene assigned.
- pravastatin [cytosol] => pravastatin [extracellular space]. beta-glucuronidase reaction product export pravastatin, no gene assigned.
- ATP [cytosol] + Water [cytosol] + Ubiquinone-8 [extracellular space] => ADP [cytosol] + proton [cytosol] + hydrogenphosphate [cytosol] + Ubiquinone-8 [cytosol]. Ubiquinone-8 uptake via ABC transporter, no gene assigned.
- proton [extracellular space] + Lactam N-Glucuronide Of R406 [extracellular space] => proton [cytosol] + Lactam N-Glucuronide Of R406 [cytosol]. Glucuronate transport in via proton symport Lactam N-Glucuronide Of R406, no gene assigned.
- R406 [cytosol] => R406 [extracellular space]. beta-glucuronidase reaction product export R406, no gene assigned.
- proton [extracellular space] + Glucuronide R529 [extracellular space] => proton [cytosol] + Glucuronide R529 [cytosol]. Glucuronate transport in via proton symport Glucuronide R529, no gene assigned.
- R529 [cytosol] => R529 [extracellular space]. beta-glucuronidase reaction product export R529, no gene assigned.
- Regorafenib [cytosol] => Regorafenib [extracellular space]. beta-glucuronidase reaction product export regorafenib, no gene assigned.
- proton [extracellular space] + Repaglinide Acyl-Beta-D-Glucuronide [extracellular space] => proton [cytosol] + Repaglinide Acyl-Beta-D-Glucuronide [cytosol]. Glucuronate transport in via proton symport Repaglinide Acyl-Beta-D-Glucuronide, no gene assigned.
- Repaglinide [cytosol] => Repaglinide [extracellular space]. beta-glucuronidase reaction product export Repaglinide, no gene assigned.
- proton [extracellular space] + Riboflavin [extracellular space] <=> proton [cytosol] + Riboflavin [cytosol]. riboflavin transport in via proton symport reversible, encoded by SAG0072_RS117165.
- proton [extracellular space] + SKF 104557 Carbamyl Glucuronide [extracellular space] => proton [cytosol] + SKF 104557 Carbamyl Glucuronide [cytosol]. Glucuronate transport in via proton symport SKF 104557 Carbamyl Glucuronide, no gene assigned.
- SKF 104557 (N-Despropyl Ropinirole) [cytosol] => SKF 104557 (N-Despropyl Ropinirole) [extracellular space]. beta-glucuronidase reaction product export SKF 104557  (N-Despropyl Ropinirole), no gene assigned.
- proton [extracellular space] + SKF 96990 Glucuronide [extracellular space] => proton [cytosol] + SKF 96990 Glucuronide [cytosol]. Glucuronate transport in via proton symport SKF 96990 Glucuronide, no gene assigned.
- SKF 96990 [cytosol] => SKF 96990 [extracellular space]. beta-glucuronidase reaction product export SKF 96990, no gene assigned.
- proton [extracellular space] + SKF 89124 Glucuronide [extracellular space] => proton [cytosol] + SKF 89124 Glucuronide [cytosol]. Glucuronate transport in via proton symport SKF 89124 Glucuronide, no gene assigned.
- Hydroxy Ropinirole [cytosol] => Hydroxy Ropinirole [extracellular space]. beta-glucuronidase reaction product export Hydroxy Ropinirole, no gene assigned.
- proton [extracellular space] + rosuvastatin-glucuronide [extracellular space] => proton [cytosol] + rosuvastatin-glucuronide [cytosol]. Glucuronate transport in via proton symport rosuvastatin-glucuronide, no gene assigned.
- rosuvastatin [cytosol] => rosuvastatin [extracellular space]. beta-glucuronidase reaction product export rosuvastatin, no gene assigned.
- R-6-Hydroxywarfarin Glucuronate [extracellular space] + proton [extracellular space] => R-6-Hydroxywarfarin Glucuronate [cytosol] + proton [cytosol]. Glucuronate transport in via proton symport R-6-Hydroxywarfarin Glucuronate, no gene assigned.
- R-6-Hydroxywarfarin [cytosol] => R-6-Hydroxywarfarin [extracellular space]. beta-glucuronidase reaction product export R-6-Hydroxywarfarin, no gene assigned.
- R-7-Hydroxy Warfarin Glucuronate [extracellular space] + proton [extracellular space] => R-7-Hydroxy Warfarin Glucuronate [cytosol] + proton [cytosol]. Glucuronate transport in via proton symport R-7-Hydroxy Warfarin Glucuronate, no gene assigned.
- R-7-Hydroxywarfarin [cytosol] => R-7-Hydroxywarfarin [extracellular space]. beta-glucuronidase reaction product export R-7-Hydroxywarfarin, no gene assigned.
- R-8-Hydroxywarfarin Glucuronate [extracellular space] + proton [extracellular space] => R-8-Hydroxywarfarin Glucuronate [cytosol] + proton [cytosol]. Glucuronate transport in via proton symport R-8-Hydroxywarfarin Glucuronate, no gene assigned.
- R-8-Hydroxywarfarin [cytosol] => R-8-Hydroxywarfarin [extracellular space]. beta-glucuronidase reaction product export R-8-Hydroxywarfarin, no gene assigned.
- Phosphoenolpyruvate [cytosol] + Salicin [extracellular space] => Pyruvate [cytosol] + Salicin 6-phosphate [cytosol]. salicin transport via PEP:Pyr PTS, encoded by unknown gene and (SAG0072_RS112100 or SAG0072_RS113035) and SAG0072_RS111940 and (SAG0072_RS113035 or SAG0072_RS112100) and (SAG0072_RS113035 or SAG0072_RS112100).
- Phosphoenolpyruvate [cytosol] + D-glucitol [extracellular space] => Pyruvate [cytosol] + D-Sorbitol 6-phosphate [cytosol]. D sorbitol transport via PEPPyr PTS, encoded by SAG0072_RS111940 and unknown genes.
- Sb-611855 (Intermediate Of M3) [cytosol] => Sb-611855 (Intermediate Of M3) [extracellular space]. beta-glucuronidase reaction product export Sb-611855 (Intermediate Of M3), no gene assigned.
- Sb_Y (Intermediate Of M4) [cytosol] => Sb_Y (Intermediate Of M4) [extracellular space]. beta-glucuronidase reaction product export Sb_Y (Intermediate Of M4), no gene assigned.
- proton [extracellular space] + SCH 488128 [extracellular space] => proton [cytosol] + SCH 488128 [cytosol]. Glucuronate transport in via proton symport SCH 488128, no gene assigned.
- proton [extracellular space] + SCH 57871 Glucuronide [extracellular space] => proton [cytosol] + SCH 57871 Glucuronide [cytosol]. Glucuronate transport in via proton symport SCH 57871 Glucuronide, no gene assigned.
- SCH 57871 [cytosol] => SCH 57871 [extracellular space]. beta-glucuronidase reaction product export SCH 57871, no gene assigned.
- proton [extracellular space] + L-serine [extracellular space] <=> proton [cytosol] + L-serine [cytosol]. L-serine reversible transport via proton symport, no gene assigned.
- proton [extracellular space] + Nw 1689 Acyl Glucuronide [extracellular space] => proton [cytosol] + Nw 1689 Acyl Glucuronide [cytosol]. Glucuronate transport in via proton symport Nw 1689 Acyl Glucuronide, no gene assigned.
- Nw 1689 (N-Dealkylated Safinamide) [cytosol] => Nw 1689 (N-Dealkylated Safinamide) [extracellular space]. beta-glucuronidase reaction product export Nw 1689 (N-Dealkylated Safinamide), no gene assigned.
- proton [extracellular space] + Sulfathiazole Glucuronide [extracellular space] => proton [cytosol] + Sulfathiazole Glucuronide [cytosol]. Glucuronate transport in via proton symport Sulfathiazole Glucuronide, no gene assigned.
- Sulfathiazole [cytosol] => Sulfathiazole [extracellular space]. beta-glucuronidase reaction product export Sulfathiazole, no gene assigned.
- proton [extracellular space] + simvastatin-acyl-glucuronide [extracellular space] => proton [cytosol] + simvastatin-acyl-glucuronide [cytosol]. Glucuronate transport in via proton symport simvastatin-acyl-glucuronide, no gene assigned.
- proton [extracellular space] + 2-Sulfamoylacetylphenol Glucuronide [extracellular space] => proton [cytosol] + 2-Sulfamoylacetylphenol Glucuronide [cytosol]. Glucuronate transport in via proton symport 2-Sulfamoylacetylphenol Glucuronide, no gene assigned.
- 2-Sulfamoylacetylphenol [cytosol] => 2-Sulfamoylacetylphenol [extracellular space]. beta-glucuronidase reaction product export 2-Sulfamoylacetylphenol, no gene assigned.
- simvastatin dihydroxy acid form [cytosol] => simvastatin dihydroxy acid form [extracellular space]. beta-glucuronidase reaction product export simvastatin dihydroxy acid form, no gene assigned.
- proton [extracellular space] + SN38 glucuronide [extracellular space] => proton [cytosol] + SN38 glucuronide [cytosol]. Glucuronate transport in via proton symport SN38 glucuronide, no gene assigned.
- SN-38 [cytosol] => SN-38 [extracellular space]. beta-glucuronidase reaction product export SN-38 (active metabolite of irinotecan), no gene assigned.
- proton [extracellular space] + sulfate [extracellular space] <=> proton [cytosol] + sulfate [cytosol]. sulfate transport in via proton symport, no gene assigned.
- ATP [cytosol] + Water [cytosol] + Spermidine [extracellular space] => ADP [cytosol] + proton [cytosol] + hydrogenphosphate [cytosol] + Spermidine [cytosol]. spermidine transport via ABC system (EC 3.6.3.31), encoded by unknown gene and SAG0072_RS116010 and SAG0072_RS116020 and SAG0072_RS116015 and unknown genes and SAG0072_RS116005.
- proton [extracellular space] + Sulfinpyrazone Glucuronide [extracellular space] => proton [cytosol] + Sulfinpyrazone Glucuronide [cytosol]. Glucuronate transport in via proton symport Sulfinpyrazone Glucuronide, no gene assigned.
- proton [extracellular space] + Sulfinpyrazone Sulfone Glucuronide [extracellular space] => proton [cytosol] + Sulfinpyrazone Sulfone Glucuronide [cytosol]. Glucuronate transport in via proton symport Sulfinpyrazone Sulfone Glucuronide, no gene assigned.
- Sulfinpyrazone Sulfone [cytosol] => Sulfinpyrazone Sulfone [extracellular space]. beta-glucuronidase reaction product export Sulfinpyrazone Sulfone, no gene assigned.
- Sulfinpyrazone [cytosol] => Sulfinpyrazone [extracellular space]. beta-glucuronidase reaction product export Sulfinpyrazone, no gene assigned.
- proton [extracellular space] + Sitagliptin M3 (Ether Glucuronide Conjugate Of A Hydroxylated Derivative) [extracellular space] => proton [cytosol] + Sitagliptin M3 (Ether Glucuronide Conjugate Of A Hydroxylated Derivative) [cytosol]. Glucuronate transport in via proton symport Sitagliptin M3 (Ether Glucuronide Conjugate Of A Hydroxylated Derivative), no gene assigned.
- proton [extracellular space] + Sitagliptin M4 (N-Carbomyl Glucuronide Conjugate) [extracellular space] => proton [cytosol] + Sitagliptin M4 (N-Carbomyl Glucuronide Conjugate) [cytosol]. Glucuronate transport in via proton symport Sitagliptin M4 (N-Carbomyl Glucuronide Conjugate), no gene assigned.
- Sitagliptin [cytosol] => Sitagliptin [extracellular space]. beta-glucuronidase reaction product export Sitagliptin, no gene assigned.
- Succinate [cytosol] <=> Succinate [extracellular space]. Succinate transport via diffusion, no gene assigned.
- Phosphoenolpyruvate [cytosol] + Sucrose [extracellular space] => Pyruvate [cytosol] + Sucrose 6-phosphate [cytosol]. sucrose transport via PEP:Pyr PTS (EC 2.7.1.69), encoded by SAG0072_RS114815 and unknown gene and SAG0072_RS114815 and SAG0072_RS111940.
- S-4-Hydroxywarfarin Glucuronate [extracellular space] + proton [extracellular space] => S-4-Hydroxywarfarin Glucuronate [cytosol] + proton [cytosol]. Glucuronate transport in via proton symport S-4-Hydroxywarfarin Glucuronate, no gene assigned.
- S-4-Hydroxywarfarin [cytosol] => S-4-Hydroxywarfarin [extracellular space]. beta-glucuronidase reaction product export S-4-Hydroxywarfarin, no gene assigned.
- S-6-Hydroxywarfarin Glucuronate [extracellular space] + proton [extracellular space] => S-6-Hydroxywarfarin Glucuronate [cytosol] + proton [cytosol]. Glucuronate transport in via proton symport S-6-Hydroxywarfarin Glucuronate, no gene assigned.
- S-6-Hydroxywarfarin [cytosol] => S-6-Hydroxywarfarin [extracellular space]. beta-glucuronidase reaction product export S-6-Hydroxywarfarin, no gene assigned.
- proton [extracellular space] + N-(2-Methyl-3-Chlorophenyl)-Anthranilic Acid [extracellular space] => proton [cytosol] + N-(2-Methyl-3-Chlorophenyl)-Anthranilic Acid [cytosol]. Glucuronate transport in via proton symport N-(2-Methyl-3-Chlorophenyl)-Anthranilic Acid, no gene assigned.
- proton [extracellular space] + Troglitazone Glucuronide [extracellular space] => proton [cytosol] + Troglitazone Glucuronide [cytosol]. Glucuronate transport in via proton symport Troglitazone Glucuronide, no gene assigned.
- Troglitazone [cytosol] => Troglitazone [extracellular space]. beta-glucuronidase reaction product export Troglitazone, no gene assigned.
- ATP [cytosol] + Water [cytosol] + Thiamin [extracellular space] => ADP [cytosol] + proton [cytosol] + hydrogenphosphate [cytosol] + Thiamin [cytosol]. thiamine transport via ABC system, encoded by 1105264.3.1632.peg.
- proton [extracellular space] + L-threonine [extracellular space] <=> proton [cytosol] + L-threonine [cytosol]. L-threonine reversible transport via proton symport, no gene assigned.
- thiomethyl-sulphoxide-conjugate-acetaminophen [cytosol] => thiomethyl-sulphoxide-conjugate-acetaminophen [extracellular space]. beta-glucuronidase reaction product export thiomethyl-sulphoxide-conjugate-acetaminophen, no gene assigned.
- Tolfenamic Acid 1A [cytosol] => Tolfenamic Acid 1A [extracellular space]. beta-glucuronidase reaction product export Tolfenamic Acid 1A, no gene assigned.
- Tolfenamic Acid 1B [cytosol] => Tolfenamic Acid 1B [extracellular space]. beta-glucuronidase reaction product export Tolfenamic Acid 1B, no gene assigned.
- Tolfenamic Acid 1X [cytosol] => Tolfenamic Acid 1X [extracellular space]. beta-glucuronidase reaction product export Tolfenamic Acid 1X, no gene assigned.
- Tolfenamic Acid 2A [cytosol] => Tolfenamic Acid 2A [extracellular space]. beta-glucuronidase reaction product export Tolfenamic Acid 2A, no gene assigned.
- Tolfenamic Acid 2 [cytosol] => Tolfenamic Acid 2 [extracellular space]. beta-glucuronidase reaction product export Tolfenamic Acid 2, no gene assigned.
- Tolfenamic Acid 3 [cytosol] => Tolfenamic Acid 3 [extracellular space]. beta-glucuronidase reaction product export Tolfenamic Acid 3, no gene assigned.
- Tolfenamic Acid 4 [cytosol] => Tolfenamic Acid 4 [extracellular space]. beta-glucuronidase reaction product export Tolfenamic Acid 4, no gene assigned.
- proton [extracellular space] + N-(2-Hydroxymethyl-3-Chlorophenyl)-Anthranilic Acid [extracellular space] => proton [cytosol] + N-(2-Hydroxymethyl-3-Chlorophenyl)-Anthranilic Acid [cytosol]. Glucuronate transport in via proton symport N-(2-Hydroxymethyl-3-Chlorophenyl)-Anthranilic Acid, no gene assigned.
- proton [extracellular space] + N-(2-Hydroxymethyl-3-Chloro-4-Hydroxyphenyl)-Anthranilic Acid [extracellular space] => proton [cytosol] + N-(2-Hydroxymethyl-3-Chloro-4-Hydroxyphenyl)-Anthranilic Acid [cytosol]. Glucuronate transport in via proton symport N-(2-Hydroxymethyl-3-Chloro-4-Hydroxyphenyl)-Anthranilic Acid, no gene assigned.
- proton [extracellular space] + N-(2-Formyl-3-Chlorophenyl) Anthranilic Acid [extracellular space] => proton [cytosol] + N-(2-Formyl-3-Chlorophenyl) Anthranilic Acid [cytosol]. Glucuronate transport in via proton symport N-(2-Formyl-3-Chlorophenyl) Anthranilic Acid, no gene assigned.
- proton [extracellular space] + Tolfenamic Acid M4A [extracellular space] => proton [cytosol] + Tolfenamic Acid M4A [cytosol]. Glucuronate transport in via proton symport Tolfenamic Acid M4A, no gene assigned.
- proton [extracellular space] + N-(2-Methyl-3- Chloro-4-Hydroxyphenyl)-Anthranilic Acid [extracellular space] => proton [cytosol] + N-(2-Methyl-3- Chloro-4-Hydroxyphenyl)-Anthranilic Acid [cytosol]. Glucuronate transport in via proton symport N-(2-Methyl-3- Chloro-4-Hydroxyphenyl)-Anthranilic Acid, no gene assigned.
- proton [extracellular space] + Tolfenamic Acid M5A [extracellular space] => proton [cytosol] + Tolfenamic Acid M5A [cytosol]. Glucuronate transport in via proton symport Tolfenamic Acid M5A, no gene assigned.
- proton [extracellular space] + Tolfenamic Acid M5B [extracellular space] => proton [cytosol] + Tolfenamic Acid M5B [cytosol]. Glucuronate transport in via proton symport Tolfenamic Acid M5B, no gene assigned.
- proton [extracellular space] + N-(2-Carboxy-3-Chlorophenyl)-Anthranilic Acid [extracellular space] => proton [cytosol] + N-(2-Carboxy-3-Chlorophenyl)-Anthranilic Acid [cytosol]. Glucuronate transport in via proton symport N-(2-Carboxy-3-Chlorophenyl)-Anthranilic Acid, no gene assigned.
- proton [extracellular space] + N-(2-Methyl-3-Chloro-4-Metoxyphenyl)-Anthranilic Acid [extracellular space] => proton [cytosol] + N-(2-Methyl-3-Chloro-4-Metoxyphenyl)-Anthranilic Acid [cytosol]. Glucuronate transport in via proton symport N-(2-Methyl-3-Chloro-4-Metoxyphenyl)-Anthranilic Acid, no gene assigned.
- Tolfenamic Acid [cytosol] => Tolfenamic Acid [extracellular space]. beta-glucuronidase reaction product export Tolfenamic Acid, no gene assigned.
- proton [extracellular space] + Telmisartan Glucuronide [extracellular space] => proton [cytosol] + Telmisartan Glucuronide [cytosol]. Glucuronate transport in via proton symport Telmisartan Glucuronide, no gene assigned.
- Telmisartan [cytosol] => Telmisartan [extracellular space]. beta-glucuronidase reaction product export Telmisartan, no gene assigned.
- thiomethyl-conjugate-acetaminophen [cytosol] => thiomethyl-conjugate-acetaminophen [extracellular space]. beta-glucuronidase reaction product export thiomethyl-conjugate-acetaminophen, no gene assigned.
- proton [extracellular space] + Tolcapone N-Acetyl Amino Glucuronide [extracellular space] => proton [cytosol] + Tolcapone N-Acetyl Amino Glucuronide [cytosol]. Glucuronate transport in via proton symport Tolcapone N-Acetyl Amino Glucuronide, no gene assigned.
- Tolcapone N-Acetyl Amino Metabolite [cytosol] => Tolcapone N-Acetyl Amino Metabolite [extracellular space]. beta-glucuronidase reaction product export Tolcapone N-Acetyl Amino Metabolite, no gene assigned.
- proton [extracellular space] + Tolcapone Amine Glucuronide [extracellular space] => proton [cytosol] + Tolcapone Amine Glucuronide [cytosol]. Glucuronate transport in via proton symport Tolcapone Amine Glucuronide, no gene assigned.
- Tolcapone Amine Derivative [cytosol] => Tolcapone Amine Derivative [extracellular space]. beta-glucuronidase reaction product export Tolcapone Amine Derivative, no gene assigned.
- proton [extracellular space] + Tolcapone 3-Beta-D-Glucuronide [extracellular space] => proton [cytosol] + Tolcapone 3-Beta-D-Glucuronide [cytosol]. Glucuronate transport in via proton symport Tolcapone 3-Beta-D-Glucuronide, no gene assigned.
- Tolcapone [cytosol] => Tolcapone [extracellular space]. beta-glucuronidase reaction product export Tolcapone?è, no gene assigned.
- Tempol Hydroxylamine [cytosol] => Tempol Hydroxylamine [extracellular space]. beta-glucuronidase reaction product export Tempol Hydroxylamine, no gene assigned.
- proton [extracellular space] + Tempol 1-O-Glucuronide And 4-O-Glucoside [extracellular space] => proton [cytosol] + Tempol 1-O-Glucuronide And 4-O-Glucoside [cytosol]. Glucuronate transport in via proton symport Tempol 1-O-Glucuronide And 4-O-Glucoside, no gene assigned.
- proton [extracellular space] + Tempol 4-O-Glucuronide [extracellular space] => proton [cytosol] + Tempol 4-O-Glucuronide [cytosol]. Glucuronate transport in via proton symport Tempol 4-O-Glucuronide, no gene assigned.
- Tempol 4-O-Glucoside [cytosol] => Tempol 4-O-Glucoside [extracellular space]. beta-glucuronidase reaction product export Tempol 4-O-Glucoside, no gene assigned.
- Phosphoenolpyruvate [cytosol] + Trehalose [extracellular space] => Pyruvate [cytosol] + alpha,alpha-Trehalose 6-phosphate [cytosol]. trehalose transport via PEP:Pyr PTS (EC 2.7.1.69), encoded by SAG0072_RS117780 and unknown gene and SAG0072_RS111940 and SAG0072_RS117780.
- proton [extracellular space] + L-tryptophan [extracellular space] <=> proton [cytosol] + L-tryptophan [cytosol]. L-tryptophan reversible transport via proton symport, no gene assigned.
- proton [extracellular space] + thiomethyl-sulphoxide-acetaminophen-glucuronide [extracellular space] => proton [cytosol] + thiomethyl-sulphoxide-acetaminophen-glucuronide [cytosol]. Glucuronate transport in via proton symport thiomethyl-sulphoxide-acetaminophen-glucuronide, no gene assigned.
- proton [extracellular space] + uracil [extracellular space] => proton [cytosol] + uracil [cytosol]. uracil transport in via proton symport, encoded by WP_000174081.1 or SAG0072_RS116165.
- ATP [cytosol] + Water [cytosol] + L-valine [extracellular space] => ADP [cytosol] + proton [cytosol] + hydrogenphosphate [cytosol] + L-valine [cytosol]. L-valine transport via ABC system, encoded by 1105264.3.1398_22.peg or 1105264.3.1399_23.peg or 1105264.3.1400_26.peg or 1105264.3.1401_25.peg or 1105264.3.1402_24.peg.
- L-valine [extracellular space] <=> L-valine [cytosol]. L-Valine Transport via Diffusion (Extracellular to Cytosol), encoded by 1105264.3.1547_29.peg.
- proton [extracellular space] + L-valine [extracellular space] => proton [cytosol] + L-valine [cytosol]. L valine transport in via proton symport, encoded by SAG0072_RS114195 or SAG0072_RS114560.
- Sodium [extracellular space] + L-valine [extracellular space] => Sodium [cytosol] + L-valine [cytosol]. L-Valine Transport in via Sodium Symport, encoded by 1105264.3.1347_27.peg.
- proton [extracellular space] + Xanthine [extracellular space] => proton [cytosol] + Xanthine [cytosol]. xanthine transport in via proton symport, encoded by 1105264.3.1111.peg.
- Chloride [extracellular space] <=> Chloride [cytosol]. Major Facilitator(MFS) TCDB:2.A.1.14.6, encoded by SAG0072_RS116375 or SAG0072_RS120055.
- 7-Aminoclonazepam [extracellular space] <=> 7-Aminoclonazepam [cytosol]. 7-Aminoclonazepam transport, reversible, hypothetical reaction, no gene assigned.
- 7-Amino Nitrozepam [extracellular space] <=> 7-Amino Nitrozepam [cytosol]. 7-Amino Nitrozepam transport, reversible, hypothetical reaction, no gene assigned.
- Clonazepam [extracellular space] <=> Clonazepam [cytosol]. Clonazepam transport, reversible, hypothetical reaction, no gene assigned.
- 1,4-Dihydroxy-2-naphthoate [extracellular space] <=> 1,4-Dihydroxy-2-naphthoate [cytosol]. Transport of 1,4-Dihydroxy-2-naphthoate, hypothetical reaction, no gene assigned.
- Nitrosochloramphenicol [extracellular space] <=> Nitrosochloramphenicol [cytosol]. Nitrosochloramphenicol transport, reversible, hypothetical reaction, no gene assigned.
- Nitrazepam, Benzalin, Neozepam [extracellular space] <=> Nitrazepam, Benzalin, Neozepam [cytosol]. Nitrazepam transport, reversible, hypothetical reaction, no gene assigned.
- Cadmium [cytosol] + proton [extracellular space] + potassium [extracellular space] <=> Cadmium [extracellular space] + proton [cytosol] + potassium [cytosol]. cadmium transport out via antiport, reversible, encoded by SAG0072_RS120230.
- potassium [extracellular space] <=> potassium [cytosol]. potassium transport via uniport reversible (facilitated diffusion), no gene assigned.
- proton [extracellular space] + potassium [cytosol] => proton [cytosol] + potassium [extracellular space]. potassium proton antiporter irreversible, encoded by (SAG0072_RS114530 or SAG0072_RS114345) or (SAG0072_RS114340 or SAG0072_RS114535).
- proton [extracellular space] + potassium [extracellular space] + Zinc [cytosol] <=> proton [cytosol] + potassium [cytosol] + Zinc [extracellular space]. Zinc transport out via antiport, encoded by SAG0072_RS120230.
- ATP [cytosol] + Water [cytosol] + Zinc [extracellular space] => ADP [cytosol] + proton [cytosol] + hydrogenphosphate [cytosol] + Zinc [cytosol]. zinc transport via ABC system (EC 3.6.3.5), encoded by SAG0072_RS117955 and unknown gene and SAG0072_RS117950.
- Chloramphenicol [cytosol] => Chloramphenicol [extracellular space]. beta-glucuronidase reaction product export Chloramphenicol, no gene assigned.
- Chloramphenicol [extracellular space] <=> Chloramphenicol [cytosol]. Chloramphenicol transport, reversible, hypothetical reaction, no gene assigned.
- ATP [cytosol] + Cu2+ [extracellular space] + Water [cytosol] => ADP [cytosol] + Cu2+ [cytosol] + proton [cytosol] + hydrogenphosphate [cytosol]. Copper transport via ABC system (EC 3.6.3.4), encoded by SAG0072_RS119110.
- ATP [cytosol] + Cu2+ [cytosol] + Water [cytosol] => ADP [cytosol] + Cu2+ [extracellular space] + proton [cytosol] + hydrogenphosphate [cytosol]. Copper export via ATPase (EC 3.6.3, 3.6.3.4), encoded by SAG0072_RS119110.
- proton [extracellular space] + Hesperetin 3-O-Glucuronide (Aglycone Of Hesperidin) [extracellular space] => proton [cytosol] + Hesperetin 3-O-Glucuronide (Aglycone Of Hesperidin) [cytosol]. Glucuronate transport in via proton symport Hesperetin 3-O-Glucuronide (Aglycone Of Hesperidin), no gene assigned.
- Hesperetin 3-O-Glucuronide (Aglycone Of Hesperidin) [cytosol] => Hesperetin 3-O-Glucuronide (Aglycone Of Hesperidin) [extracellular space]. beta-glucuronidase reaction product export Hesperetin 3-O-Glucuronide (Aglycone Of Hesperidin), no gene assigned.
- proton [extracellular space] + Hesperetin 7-O-Glucuronide (Aglycone Of Hesperidin) [extracellular space] => proton [cytosol] + Hesperetin 7-O-Glucuronide (Aglycone Of Hesperidin) [cytosol]. Glucuronate transport in via proton symport Hesperetin 7-O-Glucuronide (Aglycone Of Hesperidin), no gene assigned.
- Hesperetin 7-O-Glucuronide (Aglycone Of Hesperidin) [cytosol] => Hesperetin 7-O-Glucuronide (Aglycone Of Hesperidin) [extracellular space]. beta-glucuronidase reaction product export Hesperetin 7-O-Glucuronide (Aglycone Of Hesperidin), no gene assigned.
- ATP [cytosol] + Water [cytosol] + magnesium [extracellular space] => ADP [cytosol] + proton [cytosol] + magnesium [cytosol] + hydrogenphosphate [cytosol]. magnesium transport via ABC system (EC 3.6.3.2), no gene assigned.
- magnesium [cytosol] <=> magnesium [extracellular space]. magnesium transport in/out via permease (no H+), encoded by (WP_000812121.1 or QOR44_RS04195 [WP_000634649.1]) or (SAG0072_RS111695 or SAG0072_RS115215 or SAG0072_RS114915).
- ATP [cytosol] + Water [cytosol] + D-ribose [cytosol] => ADP [cytosol] + proton [cytosol] + hydrogenphosphate [cytosol] + D-ribose [extracellular space]. D-ribose transport out via ABC system, encoded by SAG0072_RS113345 and SAG0072_RS113335 and SAG0072_RS113340 and SAG0072_RS113350.
- ATP [cytosol] + Water [cytosol] + D-ribose [extracellular space] => ADP [cytosol] + proton [cytosol] + hydrogenphosphate [cytosol] + D-ribose [cytosol]. D-ribose transport via ABC system (EC 3.6.3.17), encoded by SAG0072_RS113345 and SAG0072_RS113335 and SAG0072_RS113340 and SAG0072_RS113350.
- proton [extracellular space] + N-(2-Methyl-3-Chloro-5-Hydroxyphenyl)-Anthranilic Acid [extracellular space] => proton [cytosol] + N-(2-Methyl-3-Chloro-5-Hydroxyphenyl)-Anthranilic Acid [cytosol]. Glucuronate transport in via proton symport N-(2-Methyl-3-Chloro-5-Hydroxyphenyl)-Anthranilic Acid, no gene assigned.
- N-(2-Methyl-3-Chloro-5-Hydroxyphenyl)-Anthranilic Acid [cytosol] => N-(2-Methyl-3-Chloro-5-Hydroxyphenyl)-Anthranilic Acid [extracellular space]. beta-glucuronidase reaction product export N-(2-Methyl-3-Chloro-5-Hydroxyphenyl)-Anthranilic Acid, no gene assigned.

Subsystem: Transport, extracellular